AGORA2 Escherichia coli 95 0943: Reactions with no subsystem
Organism: Escherichia coli 95 0943
39 reactions and 22 genes.

reaction | equation | compartment | EC | gene rule | PMID
ATP synthase (four protons for one ATP), periplasmatic | ADP [cytosol] + 4 H+ [periplasm] + phosphate [cytosol] → ATP [cytosol] + H2O [cytosol] + 3 H+ [cytosol] | several | - | - | -
cytochrome oxidase bd (ubiquinol-8: 2 protons), periplasmatic | 2 H+ [cytosol] + 0.5 O2 [cytosol] + Ubiquinol-8 [cytosol] → H2O [cytosol] + 2 H+ [periplasm] + Ubiquinone-8 [cytosol] | several | - | - | -
formate dehydrogenase (quinone-8: 2 protons), periplasmatic | Formate [cytosol] + 3 H+ [cytosol] + Ubiquinone-8 [cytosol] → CO2 [cytosol] + 2 H+ [periplasm] + Ubiquinol-8 [cytosol] | several | - | - | -
FMNH2-dependent monooxygenase | Reduced FMN + Isethionic acid + O2 → FMN + glycolaldehyde + H2O + H+ + Sulfite | cytosol | 1.14.14.5 | EC950943_RS19375 or WP_000055981.1 | -
FMNH2-dependent monooxygenase (methanesulfonate) | Reduced FMN + methanesulfonate + O2 → formaldehyde + FMN + H2O + H+ + Sulfite | cytosol | 1.14.14.34, 1.14.14.5, 1.14.14. | EC950943_RS19375 or WP_000055981.1 | -
FMNH2-dependent monooxygenase (ethanesulfonate) | ethanesulfonate + Reduced FMN + O2 → Acetaldehyde + FMN + H2O + H+ + Sulfite | cytosol | - | EC950943_RS19375 or WP_000055981.1 | -
FMNH2-dependent monooxygenase (butanesulfonate) | butanesulfonate + Reduced FMN + O2 → Butanal + FMN + H2O + H+ + Sulfite | cytosol | 1.14.14.5 | EC950943_RS19375 or WP_000055981.1 | -
FMN-dependent monooxygenase (hexanesulfonate) | Reduced FMN + hexanesulfonate + O2 → FMN + H2O + H+ + hexanal + Sulfite | cytosol | - | EC950943_RS19375 or WP_000055981.1 | -
FMNH2-dependent monooxygenase (sulfoacetate) | Reduced FMN + O2 + sulfoacetate → FMN + glyoxylate + H2O + H+ + Sulfite | cytosol | - | EC950943_RS19375 or WP_000055981.1 | -
Fe2 NAD oxidoreductase | 2 Fe2+ + H+ + NAD+ ⇌ 2 Fe3+ + NADH | cytosol | - | EC950943_RS19995 | -
bio1 | 0.0030965 10-Formyltetrahydrofolate + 0.0030965 2-Demethylmenaquinone 8 + 0.0030965 5-Methyltetrahydrofolate + 0.0030965 acyl carrier protein + 0.025011 Peptidoglycan polymer (n subunits) + 0.0030965 Adenosylcobalamin + 0.42793 L-alanine + 0.0030965 S-Adenosyl-L-methionine + 0.2467 L-arginine + 0.20083 L-asparagine + 0.20083 L-aspartate + 40.1102 ATP + 0.0030965 calcium(2+) + 0.0030965 Chloride + 0.010648 cardiolipin (tetraoctadecanoyl, n-C18:0) + 0.010648 cardiolipin (14-methyl-hexadecanoyl, anteiso-C17) + 0.010648 cardiolipin (15-methyl-hexadecanoyl, iso-C17) + 0.0030965 CoA + 0.0030965 Co2+ + 0.025011 core oligosaccharide lipid A + 0.084104 CTP + 0.0030965 Cu2+ + 0.076147 L-cysteine + 0.015925 dATP + 0.016117 dCTP + 0.016117 dGTP + DNA replication + 0.02504 dTDP-L-rhamnose + 0.015925 dTTP + 0.0030965 FAD + 0.0030965 Fe2+ + 0.0030965 Fe3+ + 0.21909 L-glutamine + 0.21909 L-glutamate + 0.50987 Glycine + 0.0030965 Reduced glutathione + 0.13541 GTP + 35.5403 H2O + 0.079264 L-histidine + 0.2418 L-isoleucine + 0.0030965 potassium + 0.02504 KDO(2)-lipid IV(A) with laurate + 0.37539 L-leucine + 0.28544 L-lysine + 0.1278 L-methionine + 0.0030965 magnesium + 0.0030965 Mn2+ + 0.0030965 Menaquinone 8 + 0.0030965 NAD+ + 0.0030965 NADP+ + 0.010648 phosphatidylethanolamine (dioctadecanoyl, n-C18:0) + 0.010648 Phosphatidylethanolamine (14-methyl-hexadecanoyl, anteiso-C17) + 0.010648 Phosphatidylethanolamine (15-methyl-hexadecanoyl, iso-C17) + 0.010648 Phosphatidylglycerol (dioctadecanoyl, n-C18:0) + 0.010648 Phosphatidylglycerol (14-methyl-hexadecanoyl, anteiso-C17) + 0.010648 Phosphatidylglycerol (15-methyl-hexadecanoyl, iso-C17) + 0.15452 L-phenylalanine + 0.0030965 Protoheme + 0.18435 L-proline + Protein biosynthesis + 0.0030965 Putrescine + 0.0030965 Pyridoxal 5-phosphate + 0.0030965 Ubiquinone-8 + 0.0030965 Riboflavin + RNA transcription + 0.17946 L-serine + 0.0030965 Siroheme + 0.0030965 sulfate + 0.0030965 Spermidine + 0.0030965 5,6,7,8-Tetrahydrofolate + 0.0030965 Thiamine diphosphate + 0.21107 L-threonine + 0.047202 L-tryptophan + 0.12068 L-tyrosine + 0.025011 Undecaprenyl diphosphate + 0.090832 UTP + 0.35223 L-valine + 0.0030965 Zinc → 0.025011 Peptidoglycan polymer (n-1 subunits) + 40 ADP + 0.0030965 apoprotein + Produced biomass + 0.0030965 Cobinamide + 0.0030965 5,6-Dimethylbenzimidazole + 40 H+ + 39.9969 phosphate + 0.4846 Diphosphate | cytosol | - | - | -
flavin reductase (NAD) | H+ + NADH + Riboflavin → NAD+ + Reduced riboflavin | cytosol | 1.5.1.36, 1.5.1.41 | EC950943_RS21365 | -
frdo | Reduced ferredoxin + NADP+ → Oxidized ferredoxin + H+ + NADPH | cytosol | 1.18.1.2 | WP_000796310.1 or WP_001287046.1 or EC950943_RS01910 | -
hydrogen:ferredoxin oxidoreductase | Reduced ferredoxin → Oxidized ferredoxin + Hydrogen | cytosol | 1.12.7.2 | - | -
hydrogenase (ubiquinone-8: 2 protons), periplasmatic | Hydrogen [cytosol] + 2 H+ [cytosol] + Ubiquinone-8 [cytosol] → 2 H+ [periplasm] + Ubiquinol-8 [cytosol] | several | - | - | -
Hydrogenase (menaquinone8: 2 protons), periplasmatic | Hydrogen [cytosol] + 2 H+ [cytosol] + Menaquinone 8 [cytosol] → 2 H+ [periplasm] + Menaquinol 8 [cytosol] | several | - | - | -
Cytochrome oxidase, proton pump (Menaquinol), periplasmatic | 4 H+ [cytosol] + Menaquinol 8 [cytosol] + 0.5 O2 [cytosol] → H2O [cytosol] + 4 H+ [periplasm] + Menaquinone 8 [cytosol] | several | - | - | -
NADH dehydrogenase (menaquinone-8 & 0 protons) | H+ + Menaquinone 8 + NADH → Menaquinol 8 + NAD+ | cytosol | 1.6.5.3 | EC950943_RS17430 or WP_001301763.1 | -
cytochrome oxidase bd (menaquinol-8: 2 protons), periplasmatic | 2 H+ [cytosol] + Menaquinol 8 [cytosol] + 0.5 O2 [cytosol] → H2O [cytosol] + 2 H+ [periplasm] + Menaquinone 8 [cytosol] | several | - | - | -
Dimethyl sulfoxide reductase (Menaquinol 8) | Dimethyl sulfoxide + Menaquinol 8 → Dimethyl sulfide + H2O + Menaquinone 8 | cytosol | 1.8.5.3 | (EC950943_RS19565 or EC950943_RS08935) and (EC950943_RS19570 or WP_001508658.1 or EC950943_RS08930) and (EC950943_RS19560 or EC950943_RS08940) | -
Dimethyl sulfoxide reductase (Menaquinol), periplasmatic | Dimethyl sulfoxide [periplasm] + Menaquinol 8 [cytosol] → Dimethyl sulfide [periplasm] + H2O [periplasm] + Menaquinone 8 [cytosol] | several | - | - | -
Ammonia-forming cytochrome c nitrite reductase, periplasmic (Menaquinol), periplasmatic | 2 H+ [periplasm] + 3 Menaquinol 8 [cytosol] + Nitrite [periplasm] → 2 H2O [periplasm] + 3 Menaquinone 8 [cytosol] + Ammonium [periplasm] | several | - | - | -
Nitrate reductase (Menaquinol-8), periplasmatic | 2 H+ [cytosol] + Menaquinol 8 [cytosol] + Nitrate [cytosol] → H2O [cytosol] + 2 H+ [periplasm] + Menaquinone 8 [cytosol] + Nitrite [cytosol] | several | - | - | -
Cytochrome c nitrite reductase | 6 Ferricytochrome c + 2 H2O + Ammonium ⇌ 6 Ferrocytochrome C + 8 H+ + Nitrite | cytosol | 1.7.2.2 | EC950943_RS01145 | -
Respiratory nitrate reductase, periplasmic (Menaquinol), periplasmatic | Menaquinol 8 [cytosol] + Nitrate [periplasm] → H2O [periplasm] + Menaquinone 8 [cytosol] + Nitrite [periplasm] | several | - | - | -
Ammonia-forming cytochrome c nitrite reductase, periplasmic (Ubiquinol), periplasmatic | 2 H+ [periplasm] + Nitrite [periplasm] + 3 Ubiquinol-8 [cytosol] → 2 H2O [periplasm] + Ammonium [periplasm] + 3 Ubiquinone-8 [cytosol] | several | - | - | -
Trimethylamine N-oxide reductase (menaquinol 8) | H+ + Menaquinol 8 + Trimethylamine N-oxide → H2O + Menaquinone 8 + trimethylamine | cytosol | 1.6.6.9 | (EC950943_RS19570 or WP_001508658.1 or EC950943_RS08930) and (EC950943_RS08935 or EC950943_RS19565) and (EC950943_RS19560 or EC950943_RS08940) | -
Trimethylamine N-oxide reductase menaquinol 8 (extracellular) irreversible, periplasmatic | H+ [periplasm] + Menaquinol 8 [cytosol] + Trimethylamine N-oxide [periplasm] → H2O [periplasm] + Menaquinone 8 [cytosol] + trimethylamine [periplasm] | several | - | - | -
Trimethylamine N-oxide reductase demethylmenaquinol 8 (extracellular), periplasmatic | 2-Demethylmenaquinol 8 [cytosol] + H+ [periplasm] + Trimethylamine N-oxide [periplasm] ⇌ 2-Demethylmenaquinone 8 [cytosol] + H2O [periplasm] + trimethylamine [periplasm] | several | - | - | -
Hydrogenase (Demethylmenaquinone-8: 2 protons) | 2-Demethylmenaquinone 8 + Hydrogen → 2-Demethylmenaquinol 8 | cytosol | 1.12.99.6 | (EC950943_RS18785 or EC950943_RS06560) and (EC950943_RS18780 or EC950943_RS06575) | -
Dimethyl sulfoxide reductase (Demethylmenaquinol 8) | 2-Demethylmenaquinol 8 + Dimethyl sulfoxide → 2-Demethylmenaquinone 8 + Dimethyl sulfide + H2O | cytosol | 1.8.5.3 | (WP_001508658.1 or EC950943_RS19570 or EC950943_RS08930) and (EC950943_RS19565 or EC950943_RS08935) and (EC950943_RS19560 or EC950943_RS08940) | -
NADH dehydrogenase (demethylmenaquinone-8 & 0 protons) | 2-Demethylmenaquinone 8 + H+ + NADH → 2-Demethylmenaquinol 8 + NAD+ | cytosol | 1.6.5.3 | WP_001301763.1 or EC950943_RS17430 | -
Dimethyl sulfoxide reductase (2-demethylmenaquinone), periplasmatic | 2-Demethylmenaquinol 8 [cytosol] + Dimethyl sulfoxide [periplasm] → 2-Demethylmenaquinone 8 [cytosol] + Dimethyl sulfide [periplasm] + H2O [periplasm] | several | - | - | -
Trimethylamine N-oxide reductase (demethylmenaquinol 8) | 2-Demethylmenaquinol 8 + H+ + Trimethylamine N-oxide → 2-Demethylmenaquinone 8 + H2O + trimethylamine | cytosol | 1.6.6.9 | (EC950943_RS19560 or EC950943_RS08940) and (EC950943_RS08935 or EC950943_RS19565) and (WP_001508658.1 or EC950943_RS19570 or EC950943_RS08930) | -
NADH dehydrogenase (ubiquinone-8 ) | H+ + NADH + Ubiquinone-8 → NAD+ + Ubiquinol-8 | cytosol | 1.6.5.3 | WP_001301763.1 or EC950943_RS17430 | -
NADH dehydrogenase (ubiquinone-8 & 3.5 protons), periplasmatic | 4.5 H+ [cytosol] + NADH [cytosol] + Ubiquinone-8 [cytosol] → 3.5 H+ [periplasm] + NAD+ [cytosol] + Ubiquinol-8 [cytosol] | several | - | - | -
Nitrate reductase (Ubiquinol-8), periplasmatic | 2 H+ [cytosol] + Nitrate [cytosol] + Ubiquinol-8 [cytosol] → H2O [cytosol] + 2 H+ [periplasm] + Nitrite [cytosol] + Ubiquinone-8 [cytosol] | several | - | - | -
Respiratory nitrate reductase, periplasmic (Ubiquinol), periplasmatic | Nitrate [periplasm] + Ubiquinol-8 [cytosol] → H2O [periplasm] + Nitrite [periplasm] + Ubiquinone-8 [cytosol] | several | - | - | -
sn-glycerol 3-phosphate:quinone oxidoreductase | Glycerol 3-phosphate + Chinone ⇌ Dihydroxyacetone phosphate + Hydroquinone | cytosol | - | WP_000448121.1 | -

Genes: EC950943_RS19565, EC950943_RS08935, EC950943_RS19570, WP_001508658.1, EC950943_RS08930, EC950943_RS19560, EC950943_RS08940, EC950943_RS19375, WP_000055981.1, EC950943_RS19995, EC950943_RS21365, WP_000796310.1, WP_001287046.1, EC950943_RS01910, EC950943_RS18785, EC950943_RS06560, EC950943_RS18780, EC950943_RS06575, EC950943_RS17430, WP_001301763.1, EC950943_RS01145, WP_000448121.1